Organism: Homo sapiens
Category: Metabolite Pathway / Metabolic

## Steps
1. NADH + Dihydroxyacetone phosphate + Hydrogen Ion => NAD + Glycerol 3-phosphate; catalysed by Glycerol-3-phosphate dehydrogenase [NAD(+)], cytoplasmic (GPD1)
2. Meadoyl-CoA + Glycerol 3-phosphate => Coenzyme A + LPA(20:3(5Z,8Z,11Z)/0:0); catalysed by Glycerol-3-phosphate acyltransferase 1, mitochondrial (GPAM)
3. Dihomo-gamma-Linolenoyl-CoA + LPA(20:3(5Z,8Z,11Z)/0:0) => Coenzyme A + PA(20:3(5Z,8Z,11Z)/20:3(8Z,11Z,14Z)); catalysed by 1-acyl-sn-glycerol-3-phosphate acyltransferase alpha (AGPAT1)
4. Water + PA(20:3(5Z,8Z,11Z)/20:3(8Z,11Z,14Z)) => DG(20:3(5Z,8Z,11Z)/20:3(8Z,11Z,14Z)/0:0) + Phosphate; catalysed by Phosphatidate phosphatase LPIN1 (LPIN1)
5. DG(20:3(5Z,8Z,11Z)/20:3(8Z,11Z,14Z)/0:0) + Arachidonyl-CoA => Coenzyme A + TG(20:3(5Z,8Z,11Z)/20:3(8Z,11Z,14Z)/20:4(5Z,8Z,11Z,14Z)); catalysed by Diacylglycerol O-acyltransferase 1 (DGAT1)

## Linked pathways
Glycolysis via Dihydroxyacetone phosphate

## Proteins
Glycerol-3-phosphate acyltransferase 1, mitochondrial (GPAM, Q9HCL2); Glycerol-3-phosphate dehydrogenase [NAD(+)], cytoplasmic (GPD1, P21695); 1-acyl-sn-glycerol-3-phosphate acyltransferase alpha (AGPAT1, Q99943); Diacylglycerol O-acyltransferase 1 (DGAT1, O75907); Phosphatidate phosphatase LPIN1 (LPIN1, Q14693)

## Metabolites
Arachidonyl-CoA; Coenzyme A; DG(20:3(5Z,8Z,11Z)/20:3(8Z,11Z,14Z)/0:0); Dihomo-gamma-Linolenoyl-CoA; Dihydroxyacetone phosphate; Glycerol 3-phosphate; Hydrogen Ion; LPA(20:3(5Z,8Z,11Z)/0:0); Meadoyl-CoA; NAD; NADH; PA(20:3(5Z,8Z,11Z)/20:3(8Z,11Z,14Z)); Phosphate; TG(20:3(5Z,8Z,11Z)/20:3(8Z,11Z,14Z)/20:4(5Z,8Z,11Z,14Z)); Water

## Description
A triglyceride (TG, triacylglycerol, TAG, or triacylglyceride) is an ester derived from glycerol and three fatty acids. Triglycerides are the main constituents of body fat in humans and other animals, as well as vegetable fat. They are also present in the blood to enable the bidirectional transference of adipose fat and blood glucose from the liver, and are a major component of human skin oils. (Wikipedia) De novo biosynthesis of triglycerides is also known as the phosphatidic acid pathway, and it is mainly associated with the liver and adipose tissue. All membrane-localized enzymes are coloured dark green in the image. First, dihydroxyacetone phosphate (or glycerone phosphate) from glycolysis is used by the cytosolic enzyme glycerol-3-phosphate dehydrogenase [NAD(+)] to synthesize sn-glycerol 3-phosphate. Second, the mitochondrial outer membrane enzyme glycerol-3-phosphate acyltransferase esterifies an acyl-group to the sn-1 position of sn-glycerol 3-phosphate to form 1-acyl-sn-glycerol 3-phosphate (lysophosphatidic acid or LPA). The next three steps are localized to the endoplasmic reticulum membrane. The enzyme 1-acyl-sn-glycerol-3-phosphate acyltransferase converts LPA into phosphatidic acid (1,2-diacyl-sn-glycerol 3-phosphate) by esterifying an acyl-group to the sn-2 position of the glycerol backbone. Next, magnesium-dependent phosphatidate phosphatase catalyzes the conversion of phosphatidic acid into diacylglycerol. Last, the enzyme diacylglycerol O-acyltransferase synthesizes triacylglycerol from diacylglycerol and a fatty acyl-CoA.

## References
PMID 18238778, PMID 21873652, PMID 16214399, PMID 8944226, PMID 24549054, PMID 7772607, PMID 14702039, PMID 17974005

Pathway: De Novo Triacylglycerol Biosynthesis TG(20:3(5Z,8Z,11Z)/20:3(8Z,11Z,14Z)/20:4(5Z,8Z,11Z,14Z)) (SMP0034910, PW035812)